Purine metabolism in an organism or community that the file does not name
Subsystem of SRR9275227.asm1 (Gibbons-Lab/2021_microbiome_course_data), a genome-scale metabolic model of an organism or community that the file does not name. It holds 12 reactions and 10 genes.
The model file names no subsystems; reactions are grouped by the subsystem or pathway that their identifiers have in BiGG, VMH, KEGG or MetaCyc, so a group may be only a fragment of its pathway.

1. DGTP:pyruvate 2-O-phosphotransferase, cytosol, EC 2.7.1.40
   DGDP + H+ + Phosphoenolpyruvate -> DGTP + Pyruvate  (cytosol)
   Genes: k141_38_32

2. ANTDR
   ATP + Reduced FMN -> DATP + FMN C17H19N4O9P + H2O  (cytosol)
   Genes: k141_66_25

3. AP3S
   ADP + ATP + 4 H+ -> P1,P3-Bis(5-adenosyl) triphosphate + Diphosphate  (cytosol)
   Genes: k141_72_130

4. TPHAP
   H2O + P1,P3-Bis(5-adenosyl) triphosphate -> ADP + AMP + 5 H+  (cytosol)

5. ATAH_1
   Allantoate + H2O <-> (-)-Ureidoglycolate + Urea  (cytosol)

6. Deoxyguanosine kinase, EC 2.7.1.113, 2.7.1.145, 2.7.1.74
   ATP + Deoxyguanosine -> ADP + DGMP + H+  (cytosol)
   Genes: k141_2_101

7. GDPDPKE
   ATP + GTP + 6 H+ -> AMP + PppGpp  (cytosol)
   Genes: k141_48_62 or k141_48_96

8. GDTPR
   H2O + PppGpp -> 8 H+ + Phosphate + Guanosine 3',5'-bis(diphosphate)  (cytosol)
   Genes: k141_38_62 or k141_48_96

9. PPGPPDPE
   H2O + PppGpp -> GTP + 7 H+ + Diphosphate  (cytosol)
   Genes: k141_48_62

10. Ribosylpyrimidine nucleosidase, EC 3.2.2.1, 3.2.2.8
   Guanosine + H2O -> Guanine + D-Ribose  (cytosol)
   Genes: k141_2_133 or k141_66_58 or k141_69_24

11. RNTR2_2
   Reduced FMN + GTP -> DGTP + FMN C17H19N4O9P + H2O  (cytosol)
   Genes: k141_66_25

12. DATP:pyruvate O2-phosphotransferase Purine metabolism EC:2.7.1.40
   DADP + H+ + Phosphoenolpyruvate -> DATP + Pyruvate  (cytosol)
   Genes: k141_38_32

Genes: k141_38_32, k141_66_25, k141_72_130, k141_2_101, k141_48_62, k141_48_96, k141_38_62, k141_2_133, k141_66_58, k141_69_24